Lactobacillus delbrueckii subsp. delbrueckii DSM 20074 = JCM 1012 (Tjmoutinho/Lactobacillus): Atrazine degradation
Organism: Lactobacillus delbrueckii subsp. delbrueckii DSM 20074 = JCM 1012
4 reactions and 3 genes.
The model file names no subsystems; reactions are grouped by the subsystem or pathway that their identifiers have in BiGG, VMH, KEGG or MetaCyc, so a group may be only a fragment of its pathway.

1. rxn04779, EC 3.5.4.-
   H2O + H+ + Cyromazine <-> NH3 + N-Cyclopropylammeline  (cytosol)
   Genes: 1423823_._3_._peg_._822

2. rxn04780, EC 3.5.4.-
   H2O + H+ + N-Cyclopropylammeline <-> NH3 + N-Cyclopropylammelide  (cytosol)
   Genes: 1423823_._3_._peg_._822

3. rxn04781, EC 3.5.4.-
   H2O + H+ + N-Cyclopropylammelide <-> Cyanuric acid + Cyclopropylamine  (cytosol)
   Genes: 1423823_._3_._peg_._822

4. biuret amidohydrolase, EC 3.5.1.84
   H2O + Biuret <-> NH3 + Allophanate  (cytosol)
   Genes: 1423823_._3_._peg_._660 or 1423823_._3_._peg_._765